LPL_RA1 (Devlin-Moyer/macaw): Selenocompound metabolism
Organism: Lactiplantibacillus plantarum WCFS1
9 reactions and 11 genes.

- Reduced acceptor + L-Selenocysteine ⇌ Acceptor + L-Alanine + Hydrogen selenide in the system. L-selenocysteine selenide-lyase (L-alanine-forming) (EC 4.4.1.16), encoded by lp_1470.
- ATP + Selenate → Diphosphate + Adenylylselenate in the system. ATP:selenate adenylyltransferase (EC 2.7.7.4), encoded by lp_1379 or lp_1378.
- L-Selenocysteine + O-Phosphorylhomoserine → Orthophosphate + L-Selenocystathionine in the system. O-phosphorylhomoserine:selenocysteine Se-(3-amino-3-carboxypropyl)transferase; (EC 2.5.1.48), encoded by lp_2634.
- H2O + L-Selenocystathionine → Ammonia + Pyruvate + Selenohomocysteine in the system. Selenocystathionine L-homocysteine-lyase (deaminating) (EC 4.4.1.8), encoded by lp_0255 or lp_2634 or lp_2888 or lp_2751 or lp_3517.
- 5-Methyltetrahydropteroyltri-L-glutamate + Selenohomocysteine → Tetrahydropteroyltri-L-glutamate + L-Selenomethionine in the system. 5-methyltetrahydropteroyltri-L-glutamate:L-selenohomocysteine Se-methyltransferase (EC 2.1.1.13, 2.1.1.14), encoded by lp_1374 or lp_1375.
- H2O + L-Selenomethionine → Ammonia + 2-Oxobutanoate + Methaneselenol in the system. Selenomethionine methanethiol-lyase (deaminating) (EC 4.4.1.1, 4.4.1.11), encoded by lp_0255 or lp_2634.
- ATP + tRNA(Met) + L-Selenomethionine → Diphosphate + AMP + Selenomethionyl-tRNA(Met) in the system. Selenomethionine:tRNAMet ligase (AMP-forming) (EC 6.1.1.10), encoded by lp_0454.
- O-Succinyl-L-homoserine + L-Selenocysteine → Succinate + L-Selenocystathionine in the system. O4-succinyl-L-homoserine:L-selenocysteine Se-(3-amino-3-carboxypropyl)transferase; (EC 2.5.1.48), encoded by lp_2634.
- H2O + Se-Methyl-L-selenocysteine → Ammonia + Pyruvate + Methaneselenol in the system. Se-methyl-L-selenocysteine methaneselenol-lyase (deaminating; pyruvate-forming) (EC 4.4.1.1, 4.4.1.13), encoded by lp_0255 or lp_2634.